# Metabolic pathways - Bacillus sp. SD-4 (part 1 of 8)
KEGG pathway basd01100
Organism: Bacillus sp. SD-4 (Prokaryotes > Bacteria > Bacilli > Bacillus)
Genes are placed on KEGG's reference pathway by orthology. The organism may not use every step.
Class: Pathway map

## Fatty acid biosynthesis, elongation (module M00083, complete in this genome)
Step 1: Acetyl-[acyl-carrier protein] + Malonyl-[acyl-carrier protein] <=> Acetoacetyl-[acp]. Acetyl-[acyl-carrier protein] + Malonyl-[acyl-carrier protein] <=> Acetoacetyl-[acp] + CO2 + Acyl-carrier protein (R04355, EC 2.3.1.179). Catalysed by 3-oxoacyl-[acyl-carrier-protein] synthase II: fabF (LCG60_15430).
Step 2: Acetoacetyl-[acp] <=> (3R)-3-Hydroxybutanoyl-[acyl-carrier protein]. (3R)-3-Hydroxybutanoyl-[acyl-carrier protein] + NADP+ <=> Acetoacetyl-[acp] + NADPH + H+ (R04533, EC 1.1.1.100). Catalysed by 3-oxoacyl-[acyl-carrier protein] reductase: fabG (LCG60_00350), LCG60_04145, LCG60_06385, LCG60_06970, LCG60_13430, fabG (LCG60_19895), LCG60_24170.
Step 3: (3R)-3-Hydroxybutanoyl-[acyl-carrier protein] <=> But-2-enoyl-[acyl-carrier protein]. (3R)-3-Hydroxybutanoyl-[acyl-carrier protein] <=> But-2-enoyl-[acyl-carrier protein] + H2O (R04428, EC 4.2.1.59). Catalysed by 3-hydroxyacyl-[acyl-carrier-protein] dehydratase: LCG60_08375, fabZ (LCG60_26265).
Step 4: But-2-enoyl-[acyl-carrier protein] <=> Butyryl-[acp]. Butyryl-[acp] + NAD+ <=> But-2-enoyl-[acyl-carrier protein] + NADH + H+ (R04429, EC 1.3.1.9). Catalysed by enoyl-[acyl-carrier protein] reductase I: fabI (LCG60_15220). Alternatively: Butyryl-[acp] + NADP+ <=> But-2-enoyl-[acyl-carrier protein] + NADPH + H+ (R04430, EC 1.3.1.10). Catalysed by enoyl-[acyl-carrier protein] reductase I: fabI.
Step 5: Butyryl-[acp] + Malonyl-[acyl-carrier protein] <=> 3-Oxohexanoyl-[acp]. Butyryl-[acp] + Malonyl-[acyl-carrier protein] <=> 3-Oxohexanoyl-[acp] + CO2 + Acyl-carrier protein (R04952, EC 2.3.1.179). Catalysed by 3-oxoacyl-[acyl-carrier-protein] synthase II: fabF.
Step 6: 3-Oxohexanoyl-[acp] <=> (3R)-3-Hydroxyhexanoyl-[acyl-carrier protein]. (3R)-3-Hydroxyhexanoyl-[acyl-carrier protein] + NADP+ <=> 3-Oxohexanoyl-[acp] + NADPH + H+ (R04953, EC 1.1.1.100). Catalysed by 3-oxoacyl-[acyl-carrier protein] reductase: fabG, LCG60_04145, LCG60_06385, LCG60_06970, LCG60_13430, LCG60_24170.
Step 7: (3R)-3-Hydroxyhexanoyl-[acyl-carrier protein] <=> trans-Hex-2-enoyl-[acp]. (3R)-3-Hydroxyhexanoyl-[acyl-carrier protein] <=> trans-Hex-2-enoyl-[acp] + H2O (R04954, EC 4.2.1.59). Catalysed by 3-hydroxyacyl-[acyl-carrier-protein] dehydratase: LCG60_08375, fabZ.
Step 8: trans-Hex-2-enoyl-[acp] <=> Hexanoyl-[acp]. Hexanoyl-[acp] + NAD+ <=> trans-Hex-2-enoyl-[acp] + NADH + H+ (R04955, EC 1.3.1.9). Catalysed by enoyl-[acyl-carrier protein] reductase I: fabI. Alternatively: Hexanoyl-[acp] + NADP+ <=> trans-Hex-2-enoyl-[acp] + NADPH + H+ (R04956, EC 1.3.1.10). Catalysed by enoyl-[acyl-carrier protein] reductase I: fabI.
Step 9: Hexanoyl-[acp] + Malonyl-[acyl-carrier protein] <=> 3-Oxooctanoyl-[acp]. Hexanoyl-[acp] + Malonyl-[acyl-carrier protein] <=> 3-Oxooctanoyl-[acp] + CO2 + Acyl-carrier protein (R04957, EC 2.3.1.179). Catalysed by 3-oxoacyl-[acyl-carrier-protein] synthase II: fabF.
Step 10: 3-Oxooctanoyl-[acp] <=> (3R)-3-Hydroxyoctanoyl-[acyl-carrier protein]. (3R)-3-Hydroxyoctanoyl-[acyl-carrier protein] + NADP+ <=> 3-Oxooctanoyl-[acp] + NADPH + H+ (R04536, EC 1.1.1.100). Catalysed by 3-oxoacyl-[acyl-carrier protein] reductase: fabG, LCG60_04145, LCG60_06385, LCG60_06970, LCG60_13430, LCG60_24170.
Step 11: (3R)-3-Hydroxyoctanoyl-[acyl-carrier protein] <=> trans-Oct-2-enoyl-[acp]. (3R)-3-Hydroxyoctanoyl-[acyl-carrier protein] <=> trans-Oct-2-enoyl-[acp] + H2O (R04537, EC 4.2.1.59). Catalysed by 3-hydroxyacyl-[acyl-carrier-protein] dehydratase: LCG60_08375, fabZ.
Step 12: trans-Oct-2-enoyl-[acp] <=> Octanoyl-[acp]. Octanoyl-[acp] + NAD+ <=> trans-Oct-2-enoyl-[acp] + NADH + H+ (R04958, EC 1.3.1.9). Catalysed by enoyl-[acyl-carrier protein] reductase I: fabI. Alternatively: Octanoyl-[acp] + NADP+ <=> trans-Oct-2-enoyl-[acp] + NADPH + H+ (R04959, EC 1.3.1.10). Catalysed by enoyl-[acyl-carrier protein] reductase I: fabI.
Step 13: Octanoyl-[acp] + Malonyl-[acyl-carrier protein] <=> 3-Oxodecanoyl-[acp]. Octanoyl-[acp] + Malonyl-[acyl-carrier protein] <=> 3-Oxodecanoyl-[acp] + CO2 + Acyl-carrier protein (R04960, EC 2.3.1.179). Catalysed by 3-oxoacyl-[acyl-carrier-protein] synthase II: fabF.
Step 14: 3-Oxodecanoyl-[acp] <=> (3R)-3-Hydroxydecanoyl-[acyl-carrier protein]. (3R)-3-Hydroxydecanoyl-[acyl-carrier protein] + NADP+ <=> 3-Oxodecanoyl-[acp] + NADPH (R04534, EC 1.1.1.100). Catalysed by 3-oxoacyl-[acyl-carrier protein] reductase: fabG, LCG60_04145, LCG60_06385, LCG60_06970, LCG60_13430, LCG60_24170.
Step 15: (3R)-3-Hydroxydecanoyl-[acyl-carrier protein] <=> trans-Dec-2-enoyl-[acp]. (3R)-3-Hydroxydecanoyl-[acyl-carrier protein] <=> trans-Dec-2-enoyl-[acp] + H2O (R04535, EC 4.2.1.59). Catalysed by 3-hydroxyacyl-[acyl-carrier-protein] dehydratase: LCG60_08375, fabZ.
Step 16: trans-Dec-2-enoyl-[acp] <=> Decanoyl-[acp]. Decanoyl-[acp] + NAD+ <=> trans-Dec-2-enoyl-[acp] + NADH + H+ (R04961, EC 1.3.1.9). Catalysed by enoyl-[acyl-carrier protein] reductase I: fabI. Alternatively: Decanoyl-[acp] + NADP+ <=> trans-Dec-2-enoyl-[acp] + NADPH + H+ (R04962, EC 1.3.1.10). Catalysed by enoyl-[acyl-carrier protein] reductase I: fabI.
Step 17: Decanoyl-[acp] + Malonyl-[acyl-carrier protein] <=> 3-Oxododecanoyl-[acp]. Decanoyl-[acp] + Malonyl-[acyl-carrier protein] <=> 3-Oxododecanoyl-[acp] + CO2 + Acyl-carrier protein (R04963, EC 2.3.1.179). Catalysed by 3-oxoacyl-[acyl-carrier-protein] synthase II: fabF.
Step 18: 3-Oxododecanoyl-[acp] <=> (3R)-3-Hydroxydodecanoyl-[acyl-carrier protein]. (3R)-3-Hydroxydodecanoyl-[acyl-carrier protein] + NADP+ <=> 3-Oxododecanoyl-[acp] + NADPH + H+ (R04964, EC 1.1.1.100). Catalysed by 3-oxoacyl-[acyl-carrier protein] reductase: fabG, LCG60_04145, LCG60_06385, LCG60_06970, LCG60_13430, LCG60_24170.
Step 19: (3R)-3-Hydroxydodecanoyl-[acyl-carrier protein] <=> trans-Dodec-2-enoyl-[acp]. (3R)-3-Hydroxydodecanoyl-[acyl-carrier protein] <=> trans-Dodec-2-enoyl-[acp] + H2O (R04965, EC 4.2.1.59). Catalysed by 3-hydroxyacyl-[acyl-carrier-protein] dehydratase: LCG60_08375, fabZ.
Step 20: trans-Dodec-2-enoyl-[acp] <=> Dodecanoyl-[acyl-carrier protein]. Dodecanoyl-[acyl-carrier protein] + NAD+ <=> trans-Dodec-2-enoyl-[acp] + NADH + H+ (R04724, EC 1.3.1.9). Catalysed by enoyl-[acyl-carrier protein] reductase I: fabI. Alternatively: Dodecanoyl-[acyl-carrier protein] + NADP+ <=> trans-Dodec-2-enoyl-[acp] + NADPH + H+ (R04725, EC 1.3.1.10). Catalysed by enoyl-[acyl-carrier protein] reductase I: fabI.
Step 21: Dodecanoyl-[acyl-carrier protein] + Malonyl-[acyl-carrier protein] <=> 3-Oxotetradecanoyl-[acp]. Dodecanoyl-[acyl-carrier protein] + Malonyl-[acyl-carrier protein] <=> 3-Oxotetradecanoyl-[acp] + CO2 + Acyl-carrier protein (R04726, EC 2.3.1.179). Catalysed by 3-oxoacyl-[acyl-carrier-protein] synthase II: fabF.
Step 22: 3-Oxotetradecanoyl-[acp] <=> (3R)-3-Hydroxytetradecanoyl-[acyl-carrier protein]. (3R)-3-Hydroxytetradecanoyl-[acyl-carrier protein] + NADP+ <=> 3-Oxotetradecanoyl-[acp] + NADPH + H+ (R04566, EC 1.1.1.100). Catalysed by 3-oxoacyl-[acyl-carrier protein] reductase: fabG, LCG60_04145, LCG60_06385, LCG60_06970, LCG60_13430, LCG60_24170.
Step 23: (3R)-3-Hydroxytetradecanoyl-[acyl-carrier protein] <=> trans-Tetradec-2-enoyl-[acp]. (3R)-3-Hydroxytetradecanoyl-[acyl-carrier protein] <=> trans-Tetradec-2-enoyl-[acp] + H2O (R04568, EC 4.2.1.59). Catalysed by 3-hydroxyacyl-[acyl-carrier-protein] dehydratase: LCG60_08375, fabZ.
Step 24: trans-Tetradec-2-enoyl-[acp] <=> Tetradecanoyl-[acp]. Tetradecanoyl-[acp] + NAD+ <=> trans-Tetradec-2-enoyl-[acp] + NADH + H+ (R04966, EC 1.3.1.9). Catalysed by enoyl-[acyl-carrier protein] reductase I: fabI. Alternatively: Tetradecanoyl-[acp] + NADP+ <=> trans-Tetradec-2-enoyl-[acp] + NADPH + H+ (R04967, EC 1.3.1.10). Catalysed by enoyl-[acyl-carrier protein] reductase I: fabI.
Step 25: Tetradecanoyl-[acp] + Malonyl-[acyl-carrier protein] <=> 3-Oxohexadecanoyl-[acp]. Tetradecanoyl-[acp] + Malonyl-[acyl-carrier protein] <=> 3-Oxohexadecanoyl-[acp] + CO2 + Acyl-carrier protein (R04968, EC 2.3.1.179). Catalysed by 3-oxoacyl-[acyl-carrier-protein] synthase II: fabF.
Step 26: 3-Oxohexadecanoyl-[acp] <=> (3R)-3-Hydroxypalmitoyl-[acyl-carrier protein]. (3R)-3-Hydroxypalmitoyl-[acyl-carrier protein] + NADP+ <=> 3-Oxohexadecanoyl-[acp] + NADPH + H+ (R04543, EC 1.1.1.100). Catalysed by 3-oxoacyl-[acyl-carrier protein] reductase: fabG, LCG60_04145, LCG60_06385, LCG60_06970, LCG60_13430, LCG60_24170.
Step 27: (3R)-3-Hydroxypalmitoyl-[acyl-carrier protein] <=> trans-Hexadec-2-enoyl-[acp]. (3R)-3-Hydroxypalmitoyl-[acyl-carrier protein] <=> trans-Hexadec-2-enoyl-[acp] + H2O (R04544, EC 4.2.1.59). Catalysed by 3-hydroxyacyl-[acyl-carrier-protein] dehydratase: LCG60_08375, fabZ.
Step 28: trans-Hexadec-2-enoyl-[acp] <=> Hexadecanoyl-[acp]. Hexadecanoyl-[acp] + NAD+ <=> trans-Hexadec-2-enoyl-[acp] + NADH + H+ (R04969, EC 1.3.1.9). Catalysed by enoyl-[acyl-carrier protein] reductase I: fabI. Alternatively: Hexadecanoyl-[acp] + NADP+ <=> trans-Hexadec-2-enoyl-[acp] + NADPH + H+ (R04970, EC 1.3.1.10). Catalysed by enoyl-[acyl-carrier protein] reductase I: fabI.

## Citrate cycle (TCA cycle, Krebs cycle) (module M00009, complete in this genome)
Step 1: Acetyl-CoA + Oxaloacetate <=> Citrate. Citrate + CoA <=> Acetyl-CoA + H2O + Oxaloacetate (R00351, EC 2.3.3.1, 2.3.3.5). Catalysed by citrate synthase: mmgD (LCG60_11010); 2-methylcitrate synthase: citZ (LCG60_03975).
Step 2: Citrate <=> Isocitrate. Citrate <=> cis-Aconitate + H2O (R01325, EC 4.2.1.3). Catalysed by aconitate hydratase A / 2-methylisocitrate dehydratase: acnA (LCG60_19605). Then: Isocitrate <=> cis-Aconitate + H2O (R01900, EC 4.2.1.3). Catalysed by aconitate hydratase A / 2-methylisocitrate dehydratase: acnA. Alternatively: Citrate <=> Isocitrate (R01324, EC 4.2.1.3). Catalysed by aconitate hydratase A / 2-methylisocitrate dehydratase: acnA.
Step 3: Isocitrate <=> 2-Oxoglutarate. Isocitrate + NADP+ <=> Oxalosuccinate + NADPH + H+ (R01899, EC 1.1.1.42). Catalysed by isocitrate dehydrogenase: icd (LCG60_03970). Then: Oxalosuccinate <=> 2-Oxoglutarate + CO2 (R00268, EC 1.1.1.42). Catalysed by isocitrate dehydrogenase: icd. Alternatively: Isocitrate + NADP+ <=> 2-Oxoglutarate + CO2 + NADPH + H+ (R00267, EC 1.1.1.42). Catalysed by isocitrate dehydrogenase: icd.
Step 4: 2-Oxoglutarate + Enzyme N6-(lipoyl)lysine => [Dihydrolipoyllysine-residue succinyltransferase] S-succinyldihydrolipoyllysine. 2-Oxoglutarate + Thiamin diphosphate <=> 3-Carboxy-1-hydroxypropyl-ThPP + CO2 (R00621, EC 1.2.4.2). Catalysed by 2-oxoglutarate dehydrogenase E1 component: odhA (LCG60_15035). Then: 3-Carboxy-1-hydroxypropyl-ThPP + Enzyme N6-(lipoyl)lysine <=> [Dihydrolipoyllysine-residue succinyltransferase] S-succinyldihydrolipoyllysine + Thiamin diphosphate (R03316, EC 1.2.4.2). Catalysed by 2-oxoglutarate dehydrogenase E1 component: odhA. Alternatively: 2-Oxoglutarate + Enzyme N6-(lipoyl)lysine <=> [Dihydrolipoyllysine-residue succinyltransferase] S-succinyldihydrolipoyllysine + CO2 (R01700, EC 1.2.4.2). Catalysed by 2-oxoglutarate dehydrogenase E1 component: odhA.
Step 5: [Dihydrolipoyllysine-residue succinyltransferase] S-succinyldihydrolipoyllysine => Succinyl-CoA + Enzyme N6-(dihydrolipoyl)lysine. Succinyl-CoA + Enzyme N6-(dihydrolipoyl)lysine <=> CoA + [Dihydrolipoyllysine-residue succinyltransferase] S-succinyldihydrolipoyllysine (R02570, EC 2.3.1.61). Catalysed by 2-oxoglutarate dehydrogenase E2 component (dihydrolipoamide succinyltransferase): odhB (LCG60_15040).
Step 6: Enzyme N6-(dihydrolipoyl)lysine <=> Enzyme N6-(lipoyl)lysine. Enzyme N6-(dihydrolipoyl)lysine + NAD+ <=> Enzyme N6-(lipoyl)lysine + NADH + H+ (R07618, EC 1.8.1.4). Catalysed by dihydrolipoyl dehydrogenase: lpdA (LCG60_00955), lpdA (LCG60_01920), lpdA (LCG60_08980).
* Alternative to steps 4-5: 2-Oxoglutarate <=> Succinyl-CoA. 2 Reduced ferredoxin + Succinyl-CoA + CO2 + 2 H+ <=> 2 Oxidized ferredoxin + 2-Oxoglutarate + CoA (R01197, EC 1.2.7.11, 1.2.7.3). Catalysed by 2-oxoglutarate/2-oxoacid ferredoxin oxidoreductase subunit alpha: LCG60_24230; 2-oxoglutarate/2-oxoacid ferredoxin oxidoreductase subunit beta: LCG60_24235.
Step 7: Succinyl-CoA <=> Succinate. ATP + Succinate + CoA <=> ADP + Orthophosphate + Succinyl-CoA (R00405, EC 6.2.1.5). Catalysed by succinyl-CoA synthetase alpha subunit: sucD (LCG60_00270); succinyl-CoA synthetase beta subunit: sucC (LCG60_00275). Alternatively: Succinyl-CoA + Acetate <=> Acetyl-CoA + Succinate (R10343, EC 2.8.3.18). Catalysed by succinyl-CoA:acetate CoA-transferase: LCG60_13350.
Step 8: Succinate <=> Fumarate. Quinone + Succinate <=> Hydroquinone + Fumarate (R02164, EC 1.3.5.1). Catalysed by succinate dehydrogenase flavoprotein subunit: sdhA (LCG60_03620); succinate dehydrogenase iron-sulfur subunit: sdhB (LCG60_03615); succinate dehydrogenase cytochrome b subunit: sdhC (LCG60_03625).
Step 9: Fumarate <=> (S)-Malate. (S)-Malate <=> Fumarate + H2O (R01082, EC 4.2.1.2). Catalysed by fumarate hydratase, class I: fumA (LCG60_25150); fumarate hydratase, class II: fumC (LCG60_13735).
Step 10: (S)-Malate <=> Oxaloacetate. (S)-Malate + NAD+ <=> Oxaloacetate + NADH + H+ (R00342, EC 1.1.1.37). Catalysed by malate dehydrogenase: mdh (LCG60_03965). Alternatively: (S)-Malate + Quinone <=> Oxaloacetate + Hydroquinone (R00361, EC 1.1.5.4). Catalysed by malate dehydrogenase (quinone): LCG60_08045.

## Tetrahydrofolate biosynthesis, GTP => THF (module M00126, complete in this genome)
Step 1: GTP <=> Formamidopyrimidine nucleoside triphosphate. GTP + H2O <=> Formamidopyrimidine nucleoside triphosphate (R00428, EC 3.5.4.16). Catalysed by GTP cyclohydrolase IA: folE (LCG60_21525).
Step 2: Formamidopyrimidine nucleoside triphosphate <=> 2,5-Diaminopyrimidine nucleoside triphosphate. Formamidopyrimidine nucleoside triphosphate + H2O <=> 2,5-Diaminopyrimidine nucleoside triphosphate + Formate (R05046, EC 3.5.4.16). Catalysed by GTP cyclohydrolase IA: folE.
Step 3: 2,5-Diaminopyrimidine nucleoside triphosphate <=> 2,5-Diamino-6-(5'-triphosphoryl-3',4'-trihydroxy-2'-oxopentyl)-amino-4-oxopyrimidine (R05048, EC 3.5.4.16). Catalysed by GTP cyclohydrolase IA: folE.
Step 4: 2,5-Diamino-6-(5'-triphosphoryl-3',4'-trihydroxy-2'-oxopentyl)-amino-4-oxopyrimidine <=> 7,8-Dihydroneopterin 3'-triphosphate. 7,8-Dihydroneopterin 3'-triphosphate + H2O <=> 2,5-Diamino-6-(5'-triphosphoryl-3',4'-trihydroxy-2'-oxopentyl)-amino-4-oxopyrimidine (R04639, EC 3.5.4.16). Catalysed by GTP cyclohydrolase IA: folE.
Step 5: 7,8-Dihydroneopterin 3'-triphosphate <=> Dihydroneopterin phosphate. Reaction R04638. No gene is listed for this step.
Step 6: Dihydroneopterin phosphate <=> 7,8-Dihydroneopterin. Reaction R04621. No gene is listed for this step.
* Alternative to steps 5-6: 7,8-Dihydroneopterin 3'-triphosphate <=> 7,8-Dihydroneopterin. 7,8-Dihydroneopterin 3'-triphosphate + 3 H2O <=> 7,8-Dihydroneopterin + 3 Orthophosphate (R04620, EC 3.1.3.1). Catalysed by alkaline phosphatase: LCG60_02825, LCG60_07905.
Step 7: 7,8-Dihydroneopterin <=> 6-(Hydroxymethyl)-7,8-dihydropterin. 7,8-Dihydroneopterin <=> Glycolaldehyde + 6-(Hydroxymethyl)-7,8-dihydropterin (R03504, EC 4.1.2.25). Catalysed by 7,8-dihydroneopterin aldolase/epimerase/oxygenase: folB (LCG60_26665).
Step 8: 6-(Hydroxymethyl)-7,8-dihydropterin <=> 6-Hydroxymethyl-7,8-dihydropterin diphosphate. ATP + 6-(Hydroxymethyl)-7,8-dihydropterin <=> AMP + 6-Hydroxymethyl-7,8-dihydropterin diphosphate (R03503, EC 2.7.6.3). Catalysed by 2-amino-4-hydroxy-6-hydroxymethyldihydropteridine diphosphokinase: folK (LCG60_26660).
Step 9: From the product of step 7: 6-(Hydroxymethyl)-7,8-dihydropterin <=> Dihydropteroate. 6-(Hydroxymethyl)-7,8-dihydropterin + 4-Aminobenzoate <=> Dihydropteroate + H2O (R03066, EC 2.5.1.15). Catalysed by dihydropteroate synthase: folP (LCG60_26670).
Step 10: From the product of step 8: 6-Hydroxymethyl-7,8-dihydropterin diphosphate <=> Dihydropteroate. 6-Hydroxymethyl-7,8-dihydropterin diphosphate + 4-Aminobenzoate <=> Diphosphate + Dihydropteroate (R03067, EC 2.5.1.15). Catalysed by dihydropteroate synthase: folP.
Step 11: Dihydropteroate <=> Dihydrofolate. ATP + Dihydropteroate + L-Glutamate <=> ADP + Orthophosphate + Dihydrofolate (R02237, EC 6.3.2.12, 6.3.2.17). Catalysed by dihydrofolate synthase / folylpolyglutamate synthase: folC (LCG60_03375).
Step 12: Dihydrofolate <=> Tetrahydrofolate. Tetrahydrofolate + NAD+ <=> Dihydrofolate + NADH + H+ (R00936, EC 1.5.1.3). Catalysed by dihydrofolate reductase: dfrA (LCG60_11485). Alternatively: Tetrahydrofolate + NADP+ <=> Dihydrofolate + NADPH + H+ (R00939, EC 1.5.1.3). Catalysed by dihydrofolate reductase: dfrA.

## Pentose phosphate pathway (Pentose phosphate cycle) (module M00004, complete in this genome)
Step 1: beta-D-Glucose 6-phosphate <=> D-Glucono-1,5-lactone 6-phosphate. beta-D-Glucose 6-phosphate + NADP+ <=> D-Glucono-1,5-lactone 6-phosphate + NADPH + H+ (R02736, EC 1.1.1.363, 1.1.1.49). Catalysed by glucose-6-phosphate 1-dehydrogenase: zwf (LCG60_06115). Alternatively: beta-D-Glucose 6-phosphate + NAD+ <=> D-Glucono-1,5-lactone 6-phosphate + NADH + H+ (R10907, EC 1.1.1.363). Catalysed by glucose-6-phosphate 1-dehydrogenase: zwf.
Step 2: D-Glucono-1,5-lactone 6-phosphate <=> 6-Phospho-D-gluconate. D-Glucono-1,5-lactone 6-phosphate + H2O <=> 6-Phospho-D-gluconate (R02035, EC 3.1.1.31). Catalysed by 6-phosphogluconolactonase: LCG60_06145.
Step 3: 6-Phospho-D-gluconate <=> D-Ribulose 5-phosphate. 6-Phospho-D-gluconate + NADP+ <=> D-Ribulose 5-phosphate + CO2 + NADPH + H+ (R01528, EC 1.1.1.44). Catalysed by 6-phosphogluconate dehydrogenase: gnd (LCG60_06125), gndA (LCG60_23950). Alternatively: 6-Phospho-D-gluconate + NAD+ <=> D-Ribulose 5-phosphate + CO2 + NADH + H+ (R10221, EC 1.1.1.343). Catalysed by 6-phosphogluconate dehydrogenase: gnd, gndA.
Step 4: D-Ribulose 5-phosphate <=> D-Xylulose 5-phosphate (R01529, EC 5.1.3.1). Catalysed by ribulose-phosphate 3-epimerase: rpe (LCG60_00400).
Step 5: From the product of step 3: D-Ribulose 5-phosphate <=> D-Ribose 5-phosphate. D-Ribose 5-phosphate <=> D-Ribulose 5-phosphate (R01056, EC 5.3.1.6). Catalysed by ribose 5-phosphate isomerase A: rpiA (LCG60_08885); ribose 5-phosphate isomerase B: rpiB (LCG60_24810).
Step 6: D-Ribose 5-phosphate + D-Xylulose 5-phosphate <=> Sedoheptulose 7-phosphate + D-Glyceraldehyde 3-phosphate. Sedoheptulose 7-phosphate + D-Glyceraldehyde 3-phosphate <=> D-Ribose 5-phosphate + D-Xylulose 5-phosphate (R01641, EC 2.2.1.1). Catalysed by transketolase: tkt (LCG60_06120), tkt (LCG60_19260).
Step 7: Sedoheptulose 7-phosphate + D-Glyceraldehyde 3-phosphate <=> D-Erythrose 4-phosphate + D-Fructose 6-phosphate (R08575, EC 2.2.1.2). Catalysed by transaldolase: fsa (LCG60_06130), fsa (LCG60_20425).
Step 8: D-Erythrose 4-phosphate + D-Xylulose 5-phosphate <=> D-Fructose 6-phosphate + D-Glyceraldehyde 3-phosphate. D-Fructose 6-phosphate + D-Glyceraldehyde 3-phosphate <=> D-Erythrose 4-phosphate + D-Xylulose 5-phosphate (R01067, EC 2.2.1.1). Catalysed by transketolase: tkt.
Step 9: D-Fructose 6-phosphate <=> alpha-D-Glucose 6-phosphate. alpha-D-Glucose 6-phosphate <=> D-Fructose 6-phosphate (R13199, EC 5.3.1.9). Catalysed by glucose-6-phosphate isomerase: LCG60_17570.
Step 10: alpha-D-Glucose 6-phosphate <=> beta-D-Glucose 6-phosphate (R02739, EC 5.3.1.9). Catalysed by glucose-6-phosphate isomerase: LCG60_17570.

## Valine/isoleucine biosynthesis, pyruvate => valine / 2-oxobutanoate => isoleucine (module M00019, complete in this genome)
Step 1: Pyruvate <=> (S)-2-Acetolactate. (S)-2-Acetolactate + CO2 <=> 2 Pyruvate (R00226, EC 2.2.1.6). Catalysed by acetolactate synthase I/II/III large subunit: ilvB (LCG60_13420), alsS (LCG60_16835), ilvB (LCG60_22085); acetolactate synthase I/III small subunit: LCG60_13415, ilvN (LCG60_22080).
Step 2: (S)-2-Acetolactate <=> 3-Hydroxy-3-methyl-2-oxobutanoic acid (R05071, EC 1.1.1.86). Catalysed by ketol-acid reductoisomerase: ilvC (LCG60_13410), ilvC (LCG60_22075).
Step 3: 3-Hydroxy-3-methyl-2-oxobutanoic acid => (R)-2,3-Dihydroxy-3-methylbutanoate. (R)-2,3-Dihydroxy-3-methylbutanoate + NADP+ <=> 3-Hydroxy-3-methyl-2-oxobutanoic acid + NADPH + H+ (R04440, EC 1.1.1.86). Catalysed by ketol-acid reductoisomerase: ilvC.
* Alternative to steps 2-3: (S)-2-Acetolactate => (R)-2,3-Dihydroxy-3-methylbutanoate. (R)-2,3-Dihydroxy-3-methylbutanoate + NADP+ <=> (S)-2-Acetolactate + NADPH + H+ (R04439, EC 1.1.1.86). Catalysed by ketol-acid reductoisomerase: ilvC.
Step 4: (R)-2,3-Dihydroxy-3-methylbutanoate <=> 3-Methyl-2-oxobutanoic acid. (R)-2,3-Dihydroxy-3-methylbutanoate <=> 3-Methyl-2-oxobutanoic acid + H2O (R04441, EC 4.2.1.9). Catalysed by dihydroxy-acid dehydratase: ilvD (LCG60_13405).
Step 5: 3-Methyl-2-oxobutanoic acid <=> L-Valine. L-Valine + 2-Oxoglutarate <=> 3-Methyl-2-oxobutanoic acid + L-Glutamate (R01214, EC 2.6.1.42). Catalysed by branched-chain amino acid aminotransferase: ilvE (LCG60_13425), ilvE (LCG60_22090).
Step 6: New starting compound: 2-Oxobutanoate <=> (S)-2-Aceto-2-hydroxybutanoate. Pyruvate + 2-Oxobutanoate <=> (S)-2-Aceto-2-hydroxybutanoate + CO2 (R08648, EC 2.2.1.6). Catalysed by acetolactate synthase I/II/III large subunit: ilvB, alsS; acetolactate synthase I/III small subunit: LCG60_13415, ilvN.
Step 7: (S)-2-Aceto-2-hydroxybutanoate <=> (R)-3-Hydroxy-3-methyl-2-oxopentanoate (R05069, EC 1.1.1.86). Catalysed by ketol-acid reductoisomerase: ilvC.
Step 8: (R)-3-Hydroxy-3-methyl-2-oxopentanoate => (R)-2,3-Dihydroxy-3-methylpentanoate. (R)-2,3-Dihydroxy-3-methylpentanoate + NADP+ <=> (R)-3-Hydroxy-3-methyl-2-oxopentanoate + NADPH + H+ (R05068, EC 1.1.1.86). Catalysed by ketol-acid reductoisomerase: ilvC.
Step 9: (R)-2,3-Dihydroxy-3-methylpentanoate <=> (S)-3-Methyl-2-oxopentanoic acid. (R)-2,3-Dihydroxy-3-methylpentanoate <=> (S)-3-Methyl-2-oxopentanoic acid + H2O (R05070, EC 4.2.1.9). Catalysed by dihydroxy-acid dehydratase: ilvD.
Step 10: (S)-3-Methyl-2-oxopentanoic acid <=> L-Isoleucine. L-Isoleucine + 2-Oxoglutarate <=> (S)-3-Methyl-2-oxopentanoic acid + L-Glutamate (R02199, EC 2.6.1.42). Catalysed by branched-chain amino acid aminotransferase: ilvE.

## De novo purine biosynthesis, PRPP + glutamine => IMP (module M00048, complete in this genome)
Step 1: 5-Phospho-alpha-D-ribose 1-diphosphate + L-Glutamine <=> 5-Phosphoribosylamine. 5-Phosphoribosylamine + Diphosphate + L-Glutamate <=> L-Glutamine + 5-Phospho-alpha-D-ribose 1-diphosphate + H2O (R01072, EC 2.4.2.14). Catalysed by amidophosphoribosyltransferase: purF (LCG60_22905).
Step 2: 5-Phosphoribosylamine <=> 5'-Phosphoribosylglycinamide. ATP + 5-Phosphoribosylamine + Glycine <=> ADP + Orthophosphate + 5'-Phosphoribosylglycinamide (R04144, EC 6.3.4.13). Catalysed by phosphoribosylamine---glycine ligase: purD (LCG60_22925).
Step 3: 5'-Phosphoribosylglycinamide <=> 5'-Phosphoribosyl-N-formylglycinamide. 10-Formyltetrahydrofolate + 5'-Phosphoribosylglycinamide <=> Tetrahydrofolate + 5'-Phosphoribosyl-N-formylglycinamide (R04325, EC 2.1.2.2). Catalysed by phosphoribosylglycinamide formyltransferase 1: purN (LCG60_22915).
Step 4: 5'-Phosphoribosyl-N-formylglycinamide <=> 2-(Formamido)-N1-(5'-phosphoribosyl)acetamidine. ATP + 5'-Phosphoribosyl-N-formylglycinamide + L-Glutamine + H2O <=> ADP + Orthophosphate + 2-(Formamido)-N1-(5'-phosphoribosyl)acetamidine + L-Glutamate (R04463, EC 6.3.5.3). Catalysed by phosphoribosylformylglycinamidine synthase subunit PurS: purS (LCG60_22890); phosphoribosylformylglycinamidine synthase subunit PurQ / glutaminase: purQ (LCG60_22895); phosphoribosylformylglycinamidine synthase subunit PurL: purL (LCG60_22900).
Step 5: 2-(Formamido)-N1-(5'-phosphoribosyl)acetamidine <=> Aminoimidazole ribotide. ATP + 2-(Formamido)-N1-(5'-phosphoribosyl)acetamidine <=> ADP + Orthophosphate + Aminoimidazole ribotide (R04208, EC 6.3.3.1). Catalysed by phosphoribosylformylglycinamidine cyclo-ligase: purM (LCG60_22910).
Step 6: Aminoimidazole ribotide <=> 5-Carboxyamino-1-(5-phospho-D-ribosyl)imidazole. ATP + Aminoimidazole ribotide + HCO3- <=> ADP + Orthophosphate + 5-Carboxyamino-1-(5-phospho-D-ribosyl)imidazole (R07404, EC 6.3.4.18). Catalysed by 5-(carboxyamino)imidazole ribonucleotide synthase: purK (LCG60_22875).
Step 7: 5-Carboxyamino-1-(5-phospho-D-ribosyl)imidazole <=> 1-(5-Phospho-D-ribosyl)-5-amino-4-imidazolecarboxylate (R07405, EC 5.4.99.18). Catalysed by 5-(carboxyamino)imidazole ribonucleotide mutase: purE (LCG60_22870).
Step 8: 1-(5-Phospho-D-ribosyl)-5-amino-4-imidazolecarboxylate <=> 1-(5'-Phosphoribosyl)-5-amino-4-(N-succinocarboxamide)-imidazole. ATP + 1-(5-Phospho-D-ribosyl)-5-amino-4-imidazolecarboxylate + L-Aspartate <=> ADP + Orthophosphate + 1-(5'-Phosphoribosyl)-5-amino-4-(N-succinocarboxamide)-imidazole (R04591, EC 6.3.2.6). Catalysed by phosphoribosylaminoimidazole-succinocarboxamide synthase: purC (LCG60_22885).
Step 9: 1-(5'-Phosphoribosyl)-5-amino-4-(N-succinocarboxamide)-imidazole <=> 1-(5'-Phosphoribosyl)-5-amino-4-imidazolecarboxamide. 1-(5'-Phosphoribosyl)-5-amino-4-(N-succinocarboxamide)-imidazole <=> Fumarate + 1-(5'-Phosphoribosyl)-5-amino-4-imidazolecarboxamide (R04559, EC 4.3.2.2). Catalysed by adenylosuccinate lyase: purB (LCG60_22880).
Step 10: 1-(5'-Phosphoribosyl)-5-amino-4-imidazolecarboxamide <=> 1-(5'-Phosphoribosyl)-5-formamido-4-imidazolecarboxamide. 10-Formyltetrahydrofolate + 1-(5'-Phosphoribosyl)-5-amino-4-imidazolecarboxamide <=> Tetrahydrofolate + 1-(5'-Phosphoribosyl)-5-formamido-4-imidazolecarboxamide (R04560, EC 2.1.2.3). Catalysed by phosphoribosylaminoimidazolecarboxamide formyltransferase / IMP cyclohydrolase: purH (LCG60_22920).
Step 11: 1-(5'-Phosphoribosyl)-5-formamido-4-imidazolecarboxamide <=> IMP. IMP + H2O <=> 1-(5'-Phosphoribosyl)-5-formamido-4-imidazolecarboxamide (R01127, EC 3.5.4.10). Catalysed by phosphoribosylaminoimidazolecarboxamide formyltransferase / IMP cyclohydrolase: purH.

## Methionine salvage pathway (module M00034, complete in this genome)
Step 1: L-Methionine <=> S-Adenosyl-L-methionine. Orthophosphate + Diphosphate + S-Adenosyl-L-methionine <=> ATP + L-Methionine + H2O (R00177, EC 2.5.1.6). Catalysed by S-adenosylmethionine synthetase: metK (LCG60_04850).
Step 2: S-Adenosyl-L-methionine <=> S-Adenosylmethioninamine. S-Adenosyl-L-methionine + H+ <=> S-Adenosylmethioninamine + CO2 (R00178, EC 4.1.1.50). Catalysed by S-adenosylmethionine decarboxylase: speH1 (LCG60_03920), speH1 (LCG60_26015).
Step 3: S-Adenosylmethioninamine <=> 5'-Methylthioadenosine. S-Adenosylmethioninamine + Putrescine <=> 5'-Methylthioadenosine + Spermidine (R01920, EC 2.5.1.16). Catalysed by spermidine synthase: speE (LCG60_22185), LCG60_26010.
Step 4: 5'-Methylthioadenosine <=> 5-Methylthio-D-ribose. 5'-Methylthioadenosine + H2O <=> Adenine + 5-Methylthio-D-ribose (R01401, EC 3.2.2.9). Catalysed by adenosylhomocysteine nucleosidase: mtnN (LCG60_02955), LCG60_08550, mtnN (LCG60_09940), LCG60_13360.
Step 5: 5-Methylthio-D-ribose <=> S-Methyl-5-thio-D-ribose 1-phosphate. ATP + 5-Methylthio-D-ribose <=> ADP + S-Methyl-5-thio-D-ribose 1-phosphate (R04143, EC 2.7.1.100). Catalysed by 5-methylthioribose kinase: mtnK (LCG60_01285), mtnK (LCG60_23155).
* Alternative to steps 4-5: 5'-Methylthioadenosine <=> S-Methyl-5-thio-D-ribose 1-phosphate. 5'-Methylthioadenosine + Orthophosphate <=> Adenine + S-Methyl-5-thio-D-ribose 1-phosphate (R01402, EC 2.4.2.28). Catalysed by purine-nucleoside/S-methyl-5'-thioadenosine phosphorylase / adenosine deaminase: pgeF (LCG60_00610).
Step 6: S-Methyl-5-thio-D-ribose 1-phosphate <=> S-Methyl-5-thio-D-ribulose 1-phosphate (R04420, EC 5.3.1.23). Catalysed by methylthioribose-1-phosphate isomerase: mtnA (LCG60_01280), mtnA (LCG60_23160).
Step 7: S-Methyl-5-thio-D-ribulose 1-phosphate <=> 2,3-Diketo-5-methylthiopentyl-1-phosphate. S-Methyl-5-thio-D-ribulose 1-phosphate <=> 2,3-Diketo-5-methylthiopentyl-1-phosphate + H2O (R07392, EC 4.2.1.109). Catalysed by methylthioribulose-1-phosphate dehydratase: LCG60_01310, LCG60_14690.
Step 8: 2,3-Diketo-5-methylthiopentyl-1-phosphate <=> 2-Hydroxy-3-keto-5-methylthiopentenyl-1-phosphate (R07393, EC 5.3.2.5). Catalysed by 2,3-diketo-5-methylthiopentyl-1-phosphate enolase: mtnW (LCG60_01300).
Step 9: 2-Hydroxy-3-keto-5-methylthiopentenyl-1-phosphate <=> 1,2-Dihydroxy-5-(methylthio)pent-1-en-3-one. 2-Hydroxy-3-keto-5-methylthiopentenyl-1-phosphate + H2O <=> 1,2-Dihydroxy-5-(methylthio)pent-1-en-3-one + Orthophosphate (R07394, EC 3.1.3.87). Catalysed by 2-hydroxy-3-keto-5-methylthiopentenyl-1-phosphate phosphatase: mtnX (LCG60_01305).
Step 10: 1,2-Dihydroxy-5-(methylthio)pent-1-en-3-one <=> 4-Methylthio-2-oxobutanoic acid. 1,2-Dihydroxy-5-(methylthio)pent-1-en-3-one + Oxygen <=> 4-Methylthio-2-oxobutanoic acid + Formate (R07364, EC 1.13.11.54). Catalysed by 1,2-dihydroxy-3-keto-5-methylthiopentene dioxygenase: LCG60_01315.
Step 11: 4-Methylthio-2-oxobutanoic acid => L-Methionine. L-Glutamine + 4-Methylthio-2-oxobutanoic acid <=> 2-Oxoglutaramate + L-Methionine (R12507, EC 2.6.1.117). Catalysed by L-glutamine---4-(methylsulfanyl)-2-oxobutanoate aminotransferase: LCG60_01295.

## Glycolysis (Embden-Meyerhof pathway), glucose => pyruvate (module M00001, complete in this genome)
Step 1: alpha-D-Glucose <=> alpha-D-Glucose 6-phosphate. ATP + alpha-D-Glucose <=> ADP + alpha-D-Glucose 6-phosphate (R01786, EC 2.7.1.2). Catalysed by glucokinase: glcK (LCG60_02420).
Step 2: alpha-D-Glucose 6-phosphate <=> D-Fructose 6-phosphate. Reaction R13199 (LCG60_17570), as in step 9 of module M00004.
Step 3: D-Fructose 6-phosphate <=> D-Fructose 1,6-bisphosphate. ATP + D-Fructose 6-phosphate <=> ADP + D-Fructose 1,6-bisphosphate (R00756, EC 2.7.1.11). Catalysed by 6-phosphofructokinase 1: pfkA (LCG60_04000).
Step 4: D-Fructose 1,6-bisphosphate <=> Glycerone phosphate + D-Glyceraldehyde 3-phosphate (R01068, EC 4.1.2.13). Catalysed by fructose-bisphosphate aldolase, class II: LCG60_10255, LCG60_24895.
Step 5: Glycerone phosphate <=> D-Glyceraldehyde 3-phosphate. D-Glyceraldehyde 3-phosphate <=> Glycerone phosphate (R01015, EC 5.3.1.1). Catalysed by triosephosphate isomerase (TIM): tpiA (LCG60_18605).
